Pathway: Biosynthesis of secondary metabolites - Gordonia alkanivorans (part 3 of 3)
KEGG pathway gav01110
Organism: Gordonia alkanivorans (Prokaryotes > Bacteria > Actinomycetota > Gordonia)
Derived from the reference map by orthology, which does not show that the pathway is active here.

Further reactions
sn-Glycerol 3-phosphate <=> Glycerone phosphate. sn-Glycerol 3-phosphate + FAD <=> Glycerone phosphate + FADH2 (R00848, EC 1.1.5.3). Catalysed by glycerol-3-phosphate dehydrogenase: C5O27_04745, C5O27_18975.
sn-Glycerol 3-phosphate <=> 1-Acyl-sn-glycerol 3-phosphate. sn-Glycerol 3-phosphate + Acyl-CoA <=> 1-Acyl-sn-glycerol 3-phosphate + CoA (R00851, EC 2.3.1.15). Catalysed by glycerol-3-phosphate O-acyltransferase: C5O27_05390.
D-Ribulose 5-phosphate <=> D-Xylulose 5-phosphate (R01529, EC 5.1.3.1). Catalysed by ribulose-phosphate 3-epimerase: rpe (C5O27_14560).
2-Polyprenyl-6-methoxy-1,4-benzoquinone <=> 2-Polyprenyl-3-methyl-6-methoxy-1,4-benzoquinone. 2-Polyprenyl-6-methoxy-1,4-benzoquinone + S-Adenosyl-L-methionine <=> 2-Polyprenyl-3-methyl-6-methoxy-1,4-benzoquinone + S-Adenosyl-L-homocysteine (R08774). Catalysed by demethylmenaquinone methyltransferase / 2-methoxy-6-polyprenyl-1,4-benzoquinol methylase: C5O27_22160.
D-Fructose 6-phosphate <=> D-Fructose 1,6-bisphosphate. ATP + D-Fructose 6-phosphate <=> ADP + D-Fructose 1,6-bisphosphate (R00756, EC 2.7.1.11). Catalysed by 6-phosphofructokinase 2: C5O27_16065; ATP-dependent phosphofructokinase / diphosphate-dependent phosphofructokinase: C5O27_11290.
D-Fructose 1,6-bisphosphate <=> Glycerone phosphate + D-Glyceraldehyde 3-phosphate (R01068, EC 4.1.2.13). Catalysed by fructose-bisphosphate aldolase, class II: C5O27_07740.
D-Glyceraldehyde 3-phosphate <=> Glycerone phosphate (R01015, EC 5.3.1.1). Catalysed by triosephosphate isomerase (TIM): C5O27_14620.
D-Glyceraldehyde 3-phosphate <=> 3-Phospho-D-glyceroyl phosphate. D-Glyceraldehyde 3-phosphate + Orthophosphate + NAD+ <=> 3-Phospho-D-glyceroyl phosphate + NADH + H+ (R01061, EC 1.2.1.12). Catalysed by glyceraldehyde 3-phosphate dehydrogenase (phosphorylating): gap (C5O27_14610).
D-Glyceraldehyde 3-phosphate + D-Fructose 6-phosphate <=> D-Erythrose 4-phosphate + D-Xylulose 5-phosphate. D-Fructose 6-phosphate + D-Glyceraldehyde 3-phosphate <=> D-Erythrose 4-phosphate + D-Xylulose 5-phosphate (R01067, EC 2.2.1.1). Catalysed by transketolase: C5O27_14660.
D-Glyceraldehyde 3-phosphate + Sedoheptulose 7-phosphate <=> D-Xylulose 5-phosphate + D-Ribose 5-phosphate. Sedoheptulose 7-phosphate + D-Glyceraldehyde 3-phosphate <=> D-Ribose 5-phosphate + D-Xylulose 5-phosphate (R01641, EC 2.2.1.1). Catalysed by transketolase: C5O27_14660.
D-Ribose 5-phosphate <=> 5-Phospho-alpha-D-ribose 1-diphosphate. ATP + D-Ribose 5-phosphate <=> AMP + 5-Phospho-alpha-D-ribose 1-diphosphate (R01049, EC 2.7.6.1). Catalysed by ribose-phosphate pyrophosphokinase: C5O27_20145.
D-Ribose 5-phosphate <=> D-Ribulose 5-phosphate (R01056, EC 5.3.1.6). Catalysed by ribose 5-phosphate isomerase B: C5O27_12980.
D-Glyceraldehyde 3-phosphate + Sedoheptulose 7-phosphate <=> D-Erythrose 4-phosphate + D-Fructose 6-phosphate. Sedoheptulose 7-phosphate + D-Glyceraldehyde 3-phosphate <=> D-Erythrose 4-phosphate + D-Fructose 6-phosphate (R08575, EC 2.2.1.2). Catalysed by transaldolase: tal (C5O27_14655).
D-Fructose 6-phosphate <=> D-Fructose 1,6-bisphosphate. D-Fructose 1,6-bisphosphate + H2O <=> D-Fructose 6-phosphate + Orthophosphate (R00762, EC 3.1.3.11). Catalysed by fructose-1,6-bisphosphatase II: glpX (C5O27_19535).
D-Fructose 6-phosphate <=> D-Fructose 1,6-bisphosphate. Diphosphate + D-Fructose 6-phosphate <=> Orthophosphate + D-Fructose 1,6-bisphosphate (R00764, EC 2.7.1.90). Catalysed by ATP-dependent phosphofructokinase / diphosphate-dependent phosphofructokinase: C5O27_11290.
L-2-Aminoadipate <=> 2-Oxoadipate. L-2-Aminoadipate + 2-Oxoglutarate <=> 2-Oxoadipate + L-Glutamate (R01939, EC 2.6.1.39). Catalysed by 2-aminoadipate transaminase: C5O27_07685.
2-Oxoadipate <=> Glutaryl-CoA. 2-Oxoadipate + CoA + NAD+ <=> Glutaryl-CoA + CO2 + NADH + H+ (R01933, EC 1.2.1.-). Catalysed by dihydrolipoyl dehydrogenase: lpdA.
Glutaryl-CoA <=> Crotonoyl-CoA. Glutaryl-CoA + Electron-transferring flavoprotein <=> Crotonoyl-CoA + Reduced electron-transferring flavoprotein + CO2 (R02488, EC 1.3.8.6). Catalysed by glutaryl-CoA dehydrogenase: C5O27_07170.
Indole <=> L-Tryptophan. L-Serine + Indole <=> L-Tryptophan + H2O (R00674, EC 4.2.1.20). Catalysed by tryptophan synthase alpha chain: C5O27_17860; tryptophan synthase beta chain: trpB; tryptophan synthase beta chain: C5O27_05070.
Urea <=> Urea-1-carboxylate. ATP + Urea + HCO3- <=> ADP + Orthophosphate + Urea-1-carboxylate (R00774, EC 6.3.4.6). Catalysed by urea/guanidine carboxylase: C5O27_08515.
Urea-1-carboxylate <=> CO2. Urea-1-carboxylate + H2O <=> 2 CO2 + 2 Ammonia (R00005, EC 3.5.1.54). Catalysed by allophanate hydrolase: atzF (C5O27_08520), C5O27_11840.
L-Arginine <=> L-Citrulline. L-Arginine + H2O <=> L-Citrulline + Ammonia (R00552, EC 3.5.3.6). Catalysed by arginine deiminase: C5O27_20405.
L-Arginine <=> Agmatine. L-Arginine <=> Agmatine + CO2 (R00566, EC 4.1.1.19). Catalysed by arginine decarboxylase: C5O27_05770.
Propanoyl-CoA <=> (S)-Methylmalonyl-CoA. ATP + Propanoyl-CoA + HCO3- <=> ADP + Orthophosphate + (S)-Methylmalonyl-CoA (R01859, EC 6.4.1.3). Catalysed by acetyl-CoA/propionyl-CoA/long-chain acyl-CoA carboxylase, biotin carboxylase, biotin carboxyl carrier protein: C5O27_18805; acetyl-CoA/propionyl-CoA carboxylase carboxyl transferase subunit: C5O27_11980; propionyl-CoA/long-chain acyl-CoA carboxylase carboxyl transferase subunit: C5O27_18765; acyl-CoA carboxylase epsilon subunit: C5O27_18770.
Prephenate <=> 3-(4-Hydroxyphenyl)pyruvate. Prephenate + NAD+ <=> 3-(4-Hydroxyphenyl)pyruvate + CO2 + NADH + H+ (R01728, EC 1.3.1.12). Catalysed by prephenate dehydrogenase: C5O27_03345.
Isocitrate <=> Oxalosuccinate. Isocitrate + NADP+ <=> Oxalosuccinate + NADPH + H+ (R01899, EC 1.1.1.42). Catalysed by isocitrate dehydrogenase: C5O27_07485.
Oxalosuccinate <=> 2-Oxoglutarate. Oxalosuccinate <=> 2-Oxoglutarate + CO2 (R00268, EC 1.1.1.42). Catalysed by isocitrate dehydrogenase: C5O27_07485.
(S)-Malate <=> Oxaloacetate. (S)-Malate + Quinone <=> Oxaloacetate + Hydroquinone (R00361, EC 1.1.5.4). Catalysed by malate dehydrogenase (quinone): mqo (C5O27_13465).
(S)-Malate <=> Fumarate. (S)-Malate <=> Fumarate + H2O (R01082, EC 4.2.1.2). Catalysed by fumarate hydratase, class I: C5O27_19540; fumarate hydratase, class II: aspA (C5O27_19545).
D-Glucose 1-phosphate <=> alpha-D-Glucose 6-phosphate (R00959, EC 5.4.2.2). Catalysed by phosphoglucomutase: C5O27_10280.
alpha-D-Glucose 6-phosphate <=> beta-D-Glucose 6-phosphate (R02739, EC 5.3.1.9). Catalysed by glucose-6-phosphate isomerase: C5O27_20970.
beta-D-Glucose 6-phosphate <=> D-Glucono-1,5-lactone 6-phosphate. beta-D-Glucose 6-phosphate + NADP+ <=> D-Glucono-1,5-lactone 6-phosphate + NADPH + H+ (R02736, EC 1.1.1.363, 1.1.1.49). Catalysed by glucose-6-phosphate 1-dehydrogenase: C5O27_14650.
D-Glucono-1,5-lactone 6-phosphate <=> 6-Phospho-D-gluconate. D-Glucono-1,5-lactone 6-phosphate + H2O <=> 6-Phospho-D-gluconate (R02035, EC 3.1.1.31). Catalysed by 6-phosphogluconolactonase: pgl (C5O27_14640).
6-Phospho-D-gluconate <=> D-Ribulose 5-phosphate. 6-Phospho-D-gluconate + NADP+ <=> D-Ribulose 5-phosphate + CO2 + NADPH + H+ (R01528, EC 1.1.1.44). Catalysed by 6-phosphogluconate dehydrogenase: C5O27_16780.
6-Phospho-D-gluconate <=> D-Ribulose 5-phosphate. 6-Phospho-D-gluconate + NAD+ <=> D-Ribulose 5-phosphate + CO2 + NADH + H+ (R10221, EC 1.1.1.343). Catalysed by 6-phosphogluconate dehydrogenase: C5O27_16780.
beta-D-Glucose 6-phosphate <=> D-Glucono-1,5-lactone 6-phosphate. beta-D-Glucose 6-phosphate + NAD+ <=> D-Glucono-1,5-lactone 6-phosphate + NADH + H+ (R10907, EC 1.1.1.363). Catalysed by glucose-6-phosphate 1-dehydrogenase: C5O27_14650.
alpha-D-Glucose 6-phosphate <=> beta-D-Fructose 6-phosphate (R02740, EC 5.3.1.9). Catalysed by glucose-6-phosphate isomerase: C5O27_20970.
alpha-D-Glucose 6-phosphate <=> D-Fructose 6-phosphate (R13199, EC 5.3.1.9). Catalysed by glucose-6-phosphate isomerase: C5O27_20970.
D-Glucose 1-phosphate <=> D-Glucose 6-phosphate (R08639, EC 5.4.2.2). Catalysed by phosphoglucomutase: C5O27_10280.
D-Glucose 6-phosphate <=> D-Glucose. ATP + D-Glucose <=> ADP + D-Glucose 6-phosphate (R00299, EC 2.7.1.2). Catalysed by glucokinase: C5O27_12355.
D-Glucono-1,5-lactone <=> D-Gluconic acid. D-Glucono-1,5-lactone + H2O <=> D-Gluconic acid (R01519, EC 3.1.1.17). Catalysed by gluconolactonase: C5O27_12595.
D-Gluconic acid <=> 6-Phospho-D-gluconate. ATP + D-Gluconic acid <=> ADP + 6-Phospho-D-gluconate (R01737, EC 2.7.1.12). Catalysed by gluconokinase: C5O27_02780.
D-Glucose 6-phosphate <=> D-Fructose 6-phosphate (R00771, EC 5.3.1.9). Catalysed by glucose-6-phosphate isomerase: C5O27_20970.
D-Glucose 6-phosphate <=> 1D-myo-Inositol 3-phosphate (R07324, EC 5.5.1.4). Catalysed by myo-inositol-1-phosphate synthase: C5O27_05190.
1D-myo-Inositol 3-phosphate <=> myo-Inositol. 1D-myo-Inositol 3-phosphate + H2O <=> myo-Inositol + Orthophosphate (R01187, EC 3.1.3.25). Catalysed by myo-inositol-1(or 4)-monophosphatase: C5O27_13985, C5O27_17900.
Starch <=> D-Glucose 1-phosphate. Starch + Orthophosphate <=> Amylose + D-Glucose 1-phosphate (R02111, EC 2.4.1.1). Catalysed by glycogen phosphorylase: C5O27_15055; 4-alpha-glucanotransferase: malQ (C5O27_09830).
alpha,alpha-Trehalose <=> D-Glucose. alpha,alpha-Trehalose + H2O <=> 2 D-Glucose (R00010, EC 3.2.1.28). Catalysed by alpha,alpha-trehalase: otsB (C5O27_14215); alpha,alpha-trehalase: C5O27_11665.
alpha,alpha-Trehalose <=> D-Glucose. alpha,alpha-Trehalose + Orthophosphate <=> D-Glucose + beta-D-Glucose 1-phosphate (R02727, EC 2.4.1.64). Catalysed by alpha,alpha-trehalose phosphorylase: C5O27_20355.
L-Homoserine <=> O-Succinyl-L-homoserine. Succinyl-CoA + L-Homoserine <=> CoA + O-Succinyl-L-homoserine (R01777, EC 2.3.1.46). Catalysed by homoserine O-acetyltransferase/O-succinyltransferase: C5O27_19175.
O-Succinyl-L-homoserine <=> Succinate + L-Cystathionine. O-Succinyl-L-homoserine + L-Cysteine <=> L-Cystathionine + Succinate (R03260, EC 2.5.1.48). Catalysed by cystathionine gamma-synthase: C5O27_19740.
Succinate <=> Succinyl-CoA. ATP + Succinate + CoA <=> ADP + Orthophosphate + Succinyl-CoA (R00405, EC 6.2.1.5). Catalysed by succinyl-CoA synthetase alpha subunit: C5O27_20935; succinyl-CoA synthetase beta subunit: C5O27_20940.
Succinate <=> Fumarate. Quinone + Succinate <=> Hydroquinone + Fumarate (R02164, EC 1.3.5.1). Catalysed by succinate dehydrogenase flavoprotein subunit: C5O27_17660, C5O27_19075; succinate dehydrogenase iron-sulfur subunit: C5O27_17655, C5O27_19080; succinate dehydrogenase cytochrome b subunit: sdhC (C5O27_19065); succinate dehydrogenase membrane anchor subunit: C5O27_19070.
Succinate <=> Succinyl-CoA. Succinyl-CoA + Acetate <=> Acetyl-CoA + Succinate (R10343, EC 2.8.3.18). Catalysed by succinyl-CoA:acetate CoA-transferase: C5O27_15775.
L-Threonine <=> 2-Oxobutanoate. L-Threonine <=> 2-Oxobutanoate + Ammonia (R00996, EC 4.3.1.19). Catalysed by threonine dehydratase: C5O27_12600, C5O27_19195, C5O27_19735.
beta-Citronellol <=> (R)-(+)-Citronellal. beta-Citronellol + NAD+ <=> (R)-(+)-Citronellal + NADH + H+ (R10125, EC 1.1.1.-). Catalysed by citronellol/citronellal dehydrogenase: C5O27_07035.
Penicillin <=> 6-Aminopenicillanate. Penicillin + H2O <=> Carboxylate + 6-Aminopenicillanate (R02170, EC 3.5.1.11). Catalysed by penicillin G amidase: C5O27_02045.
Penicillin <=> Penicilloic acid. Penicillin + H2O <=> Penicilloic acid (R06363, EC 3.5.2.6). Catalysed by beta-lactamase class A: C5O27_03205.
Fe-coproporphyrin III <=> Coproporphyrin III. Fe-coproporphyrin III + 2 H+ <=> Coproporphyrin III + Fe2+ (R11329, EC 4.99.1.9). Catalysed by protoporphyrin/coproporphyrin ferrochelatase: C5O27_14825.
Aminofructose 6-phosphate <=> Iminoerythrose 4-phosphate. Aminofructose 6-phosphate + D-Ribose 5-phosphate <=> Iminoerythrose 4-phosphate + Sedoheptulose 7-phosphate (R06590, EC 2.2.1.1). Catalysed by transketolase: C5O27_14660.
AMP <=> ADP. ATP + AMP <=> 2 ADP (R00127, EC 2.7.4.3). Catalysed by adenylate kinase: C5O27_09400.
IMP <=> 1-(5'-Phosphoribosyl)-5-formamido-4-imidazolecarboxamide. IMP + H2O <=> 1-(5'-Phosphoribosyl)-5-formamido-4-imidazolecarboxamide (R01127, EC 3.5.4.10). Catalysed by phosphoribosylaminoimidazolecarboxamide formyltransferase / IMP cyclohydrolase: purH (C5O27_20785).
IMP <=> Xanthosine 5'-phosphate. IMP + NAD+ + H2O <=> Xanthosine 5'-phosphate + NADH + H+ (R01130, EC 1.1.1.205). Catalysed by IMP dehydrogenase: C5O27_19290, C5O27_19295.
Xanthosine 5'-phosphate <=> Xanthine. Xanthosine 5'-phosphate + Diphosphate <=> Xanthine + 5-Phospho-alpha-D-ribose 1-diphosphate (R02142, EC 2.4.2.8). Catalysed by hypoxanthine phosphoribosyltransferase: hpt (C5O27_07935).
Xanthosine 5'-phosphate <=> Xanthosine. Xanthosine 5'-phosphate + H2O <=> Xanthosine + Orthophosphate (R02719, EC 3.1.3.5). Catalysed by 5'-nucleotidase: C5O27_18825; 5'/3'-nucleotidase: C5O27_07080.
Xanthosine <=> Xanthine. Xanthosine + H2O <=> Xanthine + D-Ribose (R02143, EC 3.2.2.1). Catalysed by purine nucleosidase: C5O27_14885.
Xanthosine <=> Xanthine. Xanthosine + Orthophosphate <=> Xanthine + alpha-D-Ribose 1-phosphate (R02297, EC 2.4.2.1). Catalysed by purine-nucleoside phosphorylase: C5O27_19020; purine/pyrimidine-nucleoside phosphorylase: C5O27_14635.
L-Asparagine <=> L-Aspartate. L-Asparagine + H2O <=> L-Aspartate + Ammonia (R00485, EC 3.5.1.1). Catalysed by L-asparaginase: C5O27_12555.
Sulfate <=> Adenylyl sulfate. ATP + Sulfate <=> Diphosphate + Adenylyl sulfate (R00529, EC 2.7.7.4). Catalysed by bifunctional enzyme CysN/CysC: cysC (C5O27_00740); sulfate adenylyltransferase subunit 1: C5O27_11680; sulfate adenylyltransferase subunit 2: C5O27_00745, C5O27_11685.
L-Asparagine <=> L-Aspartate. ATP + L-Aspartate + L-Glutamine + H2O <=> AMP + Diphosphate + L-Asparagine + L-Glutamate (R00578, EC 6.3.5.4). Catalysed by asparagine synthase (glutamine-hydrolysing): C5O27_09030, asnB (C5O27_12240).
(S)-Lactate <=> Pyruvate. (S)-Lactate + NAD+ <=> Pyruvate + NADH + H+ (R00703, EC 1.1.1.27). Catalysed by L-lactate dehydrogenase: C5O27_22035.
Ethanol <=> Acetaldehyde. Ethanol + NADP+ <=> Acetaldehyde + NADPH + H+ (R00746, EC 1.1.1.2). Catalysed by alcohol dehydrogenase (NADP+): C5O27_05750.
Ethanol <=> Acetaldehyde. Ethanol + NAD+ <=> Acetaldehyde + NADH + H+ (R00754, EC 1.1.1.1). Catalysed by S-(hydroxymethyl)glutathione dehydrogenase / alcohol dehydrogenase: C5O27_11965; acetaldehyde dehydrogenase / alcohol dehydrogenase: C5O27_14205; alcohol dehydrogenase, propanol-preferring: C5O27_09865, C5O27_15920.
5-Phosphoribosylamine <=> 5-Phospho-alpha-D-ribose 1-diphosphate. 5-Phosphoribosylamine + Diphosphate + L-Glutamate <=> L-Glutamine + 5-Phospho-alpha-D-ribose 1-diphosphate + H2O (R01072, EC 2.4.2.14). Catalysed by amidophosphoribosyltransferase: C5O27_00675.
L-Leucine <=> 4-Methyl-2-oxopentanoate. L-Leucine + 2-Oxoglutarate <=> 4-Methyl-2-oxopentanoate + L-Glutamate (R01090, EC 2.6.1.42). Catalysed by branched-chain amino acid aminotransferase: C5O27_12200.
Butanoyl-CoA <=> Crotonoyl-CoA. Butanoyl-CoA + FAD <=> FADH2 + Crotonoyl-CoA (R01175, EC 1.3.3.6, 1.3.8.7). Catalysed by acyl-CoA oxidase: C5O27_00195; acyl-CoA dehydrogenase: C5O27_00930, C5O27_04830, C5O27_05655, C5O27_06005, C5O27_08785, C5O27_10150, C5O27_19455, C5O27_20855, C5O27_21420.
beta-D-Glucose <=> beta-D-Glucose 6-phosphate. ATP + beta-D-Glucose <=> ADP + beta-D-Glucose 6-phosphate (R01600, EC 2.7.1.2). Catalysed by glucokinase: C5O27_12355.
beta-D-Glucose <=> beta-D-Glucose 6-phosphate. Polyphosphate + beta-D-Glucose <=> Polyphosphate + beta-D-Glucose 6-phosphate (R02187, EC 2.7.1.63). Catalysed by polyphosphate glucokinase: C5O27_13980.
Apo-[acyl-carrier protein] <=> Acyl-carrier protein. CoA + Apo-[acyl-carrier protein] <=> Adenosine 3',5'-bisphosphate + Acyl-carrier protein (R01625, EC 2.7.8.7). Catalysed by holo-[acyl-carrier protein] synthase: C5O27_18060; enterobactin synthetase component D / holo-[acyl-carrier protein] synthase: C5O27_13585.
alpha-D-Glucose <=> alpha-D-Glucose 6-phosphate. ATP + alpha-D-Glucose <=> ADP + alpha-D-Glucose 6-phosphate (R01786, EC 2.7.1.2). Catalysed by glucokinase: C5O27_12355.
(S)-3-Hydroxybutanoyl-CoA <=> Acetoacetyl-CoA. (S)-3-Hydroxybutanoyl-CoA + NAD+ <=> Acetoacetyl-CoA + NADH + H+ (R01975, EC 1.1.1.35). Catalysed by 3-hydroxyacyl-CoA dehydrogenase / enoyl-CoA hydratase / 3-hydroxybutyryl-CoA epimerase: C5O27_06100.
alpha-D-Glucose <=> alpha-D-Glucose 6-phosphate. Polyphosphate + alpha-D-Glucose <=> Polyphosphate + alpha-D-Glucose 6-phosphate (R02189, EC 2.7.1.63). Catalysed by polyphosphate glucokinase: C5O27_13980.
N-Acetylornithine <=> N-Acetyl-L-glutamate 5-semialdehyde. N-Acetylornithine + 2-Oxoglutarate <=> N-Acetyl-L-glutamate 5-semialdehyde + L-Glutamate (R02283, EC 2.6.1.11). Catalysed by acetylornithine/N-succinyldiaminopimelate aminotransferase: C5O27_17335.
Prunasin <=> Mandelonitrile. Prunasin + H2O <=> Mandelonitrile + D-Glucose (R02558, EC 3.2.1.21). Catalysed by beta-glucosidase: C5O27_20510.
Long-chain alcohol <=> Wax ester. Long-chain acyl-CoA + Long-chain alcohol <=> CoA + Wax ester (R13459, EC 2.3.1.75). Catalysed by wax synthase / diacylglycerol O-acyltransferase: C5O27_01250, C5O27_02075, C5O27_05380, C5O27_06790, C5O27_08425, C5O27_08675, C5O27_09640.
Prunasin <=> Amygdalin. Prunasin + D-Glucose <=> Amygdalin + H2O (R02985, EC 3.2.1.21). Catalysed by beta-glucosidase: C5O27_20510.
(S)-3-Hydroxybutanoyl-CoA <=> Crotonoyl-CoA. (S)-3-Hydroxybutanoyl-CoA <=> Crotonoyl-CoA + H2O (R03026, EC 4.2.1.17). Catalysed by enoyl-CoA hydratase: C5O27_00920, C5O27_07320, C5O27_11145; 3-hydroxyacyl-CoA dehydrogenase / enoyl-CoA hydratase / 3-hydroxybutyryl-CoA epimerase: C5O27_06100.
(S)-2-Methylbutanoyl-CoA <=> 2-Methylbut-2-enoyl-CoA. (S)-2-Methylbutanoyl-CoA + Acceptor <=> 2-Methylbut-2-enoyl-CoA + Reduced acceptor (R03172, EC 1.3.8.5, 1.3.8.7). Catalysed by acyl-CoA dehydrogenase: C5O27_00930, C5O27_04830, C5O27_05655, C5O27_06005, C5O27_08785, C5O27_10150, C5O27_19455, C5O27_20855, C5O27_21420; short-chain 2-methylacyl-CoA dehydrogenase: C5O27_20825.
5-Phosphoribosylamine <=> 5'-Phosphoribosylglycinamide. ATP + 5-Phosphoribosylamine + Glycine <=> ADP + Orthophosphate + 5'-Phosphoribosylglycinamide (R04144, EC 6.3.4.13). Catalysed by phosphoribosylamine---glycine ligase: C5O27_01230.
5'-Phosphoribosylglycinamide <=> 5'-Phosphoribosyl-N-formylglycinamide. 10-Formyltetrahydrofolate + 5'-Phosphoribosylglycinamide <=> Tetrahydrofolate + 5'-Phosphoribosyl-N-formylglycinamide (R04325, EC 2.1.2.2). Catalysed by phosphoribosylglycinamide formyltransferase 1: C5O27_20790.
5'-Phosphoribosyl-N-formylglycinamide <=> 2-(Formamido)-N1-(5'-phosphoribosyl)acetamidine. ATP + 5'-Phosphoribosyl-N-formylglycinamide + L-Glutamine + H2O <=> ADP + Orthophosphate + 2-(Formamido)-N1-(5'-phosphoribosyl)acetamidine + L-Glutamate (R04463, EC 6.3.5.3). Catalysed by phosphoribosylformylglycinamidine synthase subunit PurS: C5O27_01160; phosphoribosylformylglycinamidine synthase subunit PurQ / glutaminase: C5O27_01155; phosphoribosylformylglycinamidine synthase subunit PurL: C5O27_00715.
2-(Formamido)-N1-(5'-phosphoribosyl)acetamidine <=> Aminoimidazole ribotide. ATP + 2-(Formamido)-N1-(5'-phosphoribosyl)acetamidine <=> ADP + Orthophosphate + Aminoimidazole ribotide (R04208, EC 6.3.3.1). Catalysed by phosphoribosylformylglycinamidine cyclo-ligase: C5O27_00670.
Aminoimidazole ribotide <=> 5-Carboxyamino-1-(5-phospho-D-ribosyl)imidazole. ATP + Aminoimidazole ribotide + HCO3- <=> ADP + Orthophosphate + 5-Carboxyamino-1-(5-phospho-D-ribosyl)imidazole (R07404, EC 6.3.4.18). Catalysed by 5-(carboxyamino)imidazole ribonucleotide synthase: C5O27_18730.
5-Carboxyamino-1-(5-phospho-D-ribosyl)imidazole <=> 1-(5-Phospho-D-ribosyl)-5-amino-4-imidazolecarboxylate (R07405, EC 5.4.99.18). Catalysed by 5-(carboxyamino)imidazole ribonucleotide mutase: purE (C5O27_18725).
1-(5-Phospho-D-ribosyl)-5-amino-4-imidazolecarboxylate <=> 1-(5'-Phosphoribosyl)-5-amino-4-(N-succinocarboxamide)-imidazole. ATP + 1-(5-Phospho-D-ribosyl)-5-amino-4-imidazolecarboxylate + L-Aspartate <=> ADP + Orthophosphate + 1-(5'-Phosphoribosyl)-5-amino-4-(N-succinocarboxamide)-imidazole (R04591, EC 6.3.2.6). Catalysed by phosphoribosylaminoimidazole-succinocarboxamide synthase: C5O27_01185.
1-(5'-Phosphoribosyl)-5-amino-4-(N-succinocarboxamide)-imidazole <=> 1-(5'-Phosphoribosyl)-5-amino-4-imidazolecarboxamide. 1-(5'-Phosphoribosyl)-5-amino-4-(N-succinocarboxamide)-imidazole <=> Fumarate + 1-(5'-Phosphoribosyl)-5-amino-4-imidazolecarboxamide (R04559, EC 4.3.2.2). Catalysed by adenylosuccinate lyase: C5O27_01195.
1-(5'-Phosphoribosyl)-5-amino-4-imidazolecarboxamide <=> 1-(5'-Phosphoribosyl)-5-formamido-4-imidazolecarboxamide. 10-Formyltetrahydrofolate + 1-(5'-Phosphoribosyl)-5-amino-4-imidazolecarboxamide <=> Tetrahydrofolate + 1-(5'-Phosphoribosyl)-5-formamido-4-imidazolecarboxamide (R04560, EC 2.1.2.3). Catalysed by phosphoribosylaminoimidazolecarboxamide formyltransferase / IMP cyclohydrolase: purH.
5'-Phosphoribosylglycinamide <=> 5'-Phosphoribosyl-N-formylglycinamide. Formate + ATP + 5'-Phosphoribosylglycinamide <=> ADP + Orthophosphate + 5'-Phosphoribosyl-N-formylglycinamide (R06974, EC 6.3.1.21). Catalysed by phosphoribosylglycinamide formyltransferase 2: C5O27_07815.
(2S,3S)-3-Hydroxy-2-methylbutanoyl-CoA <=> 2-Methylacetoacetyl-CoA. (2S,3S)-3-Hydroxy-2-methylbutanoyl-CoA + NAD+ <=> 2-Methylacetoacetyl-CoA + NADH + H+ (R04203, EC 1.1.1.35). Catalysed by 3-hydroxyacyl-CoA dehydrogenase / enoyl-CoA hydratase / 3-hydroxybutyryl-CoA epimerase: C5O27_06100.
(2S,3S)-3-Hydroxy-2-methylbutanoyl-CoA <=> 2-Methylbut-2-enoyl-CoA. (2S,3S)-3-Hydroxy-2-methylbutanoyl-CoA <=> 2-Methylbut-2-enoyl-CoA + H2O (R04204, EC 4.2.1.17). Catalysed by enoyl-CoA hydratase: C5O27_00920, C5O27_07320, C5O27_11145; 3-hydroxyacyl-CoA dehydrogenase / enoyl-CoA hydratase / 3-hydroxybutyryl-CoA epimerase: C5O27_06100.
2-Octaprenyl-6-methoxy-1,4-benzoquinone <=> 2-Octaprenyl-3-methyl-6-methoxy-1,4-benzoquinone. 2-Octaprenyl-6-methoxy-1,4-benzoquinone + S-Adenosyl-L-methionine <=> 2-Octaprenyl-3-methyl-6-methoxy-1,4-benzoquinone + S-Adenosyl-L-homocysteine (R04990). Catalysed by demethylmenaquinone methyltransferase / 2-methoxy-6-polyprenyl-1,4-benzoquinol methylase: C5O27_22160.
Very-long-chain acyl-CoA <=> Very-long-chain alpha-carboxyacyl-CoA. ATP + Very-long-chain acyl-CoA + HCO3- <=> ADP + Orthophosphate + Very-long-chain alpha-carboxyacyl-CoA (R13256, EC 6.4.1.-). Catalysed by acetyl-CoA/propionyl-CoA/long-chain acyl-CoA carboxylase, biotin carboxylase, biotin carboxyl carrier protein: C5O27_18805; long-chain acyl-CoA carboxylase carboxyl transferase subunit: C5O27_03650; propionyl-CoA/long-chain acyl-CoA carboxylase carboxyl transferase subunit: C5O27_18765; acyl-CoA carboxylase epsilon subunit: C5O27_18770.
Bilirubin <=> Biliverdin. Bilirubin + Oxidised coenzyme F420-(gamma-Glu)n <=> Biliverdin + Reduced coenzyme F420-(gamma-Glu)n (R12481, EC 1.3.98.-). Catalysed by F420H(2)-dependent biliverdin reductase: C5O27_15125.
Links Very-long-chain (3R)-3-hydroxyacyl-[acyl-carrier protein] and Very-long-chain 3-oxoacyl-[acyl-carrier protein]. Very-long-chain (3R)-3-hydroxyacyl-[acyl-carrier protein] + NADP+ <=> Very-long-chain 3-oxoacyl-[acyl-carrier protein] + NADPH + H+ (R13263, EC 1.1.1.-). Catalysed by meromycolic acid 3-oxoacyl-[acyl-carrier protein] reductase: C5O27_14815.
Links Very-long-chain acyl-[acyl-carrier protein] and Very-long-chain trans-2-enoyl-[acyl-carrier protein]. Very-long-chain acyl-[acyl-carrier protein] + NAD+ <=> Very-long-chain trans-2-enoyl-[acyl-carrier protein] + NADH + H+ (R13265, EC 1.3.1.118). Catalysed by meromycolic acid enoyl-[acyl-carrier protein] reductase: C5O27_14820.
Meromycolic acid <=> Meromycoloyl-[acp Pks13]. ATP + Meromycolic acid + Acyl-carrier protein <=> AMP + Diphosphate + Meromycoloyl-[acp Pks13] (R13274, EC 6.2.1.-). Catalysed by fatty acyl-AMP ligase FadD32: C5O27_03660.
Trehalose monomycolate <=> Trehalose dimycolate + alpha,alpha-Trehalose. 2 Trehalose monomycolate <=> alpha,alpha-Trehalose + Trehalose dimycolate (R13277, EC 2.3.1.122). Catalysed by diacylglycerol O-acyltransferase / trehalose O-mycolyltransferase / mycolyltransferase Ag85: C5O27_01015, C5O27_01380, C5O27_01650, C5O27_03380, C5O27_03410, C5O27_03680, C5O27_03685, C5O27_05735, C5O27_09230, C5O27_19835, C5O27_21325.
UDP-glucose <=> D-Glucose 1-phosphate. UTP + D-Glucose 1-phosphate <=> Diphosphate + UDP-glucose (R00289, EC 2.7.7.9). Catalysed by UTP--glucose-1-phosphate uridylyltransferase: C5O27_20570.
UDP-glucose <=> Amylose. UDP-glucose + Amylose <=> UDP + Amylose (R00292, EC 2.4.1.11). Catalysed by glycogen synthase: C5O27_11180.
D-Fructose <=> D-Fructose 6-phosphate. ATP + D-Fructose <=> ADP + D-Fructose 6-phosphate (R00760, EC 2.7.1.4). Catalysed by fructokinase: C5O27_21250.
Sucrose <=> D-Fructose. Sucrose + H2O <=> D-Fructose + D-Glucose (R00801, EC 3.2.1.20). Catalysed by alpha-glucosidase: C5O27_12905.
UDP-glucose <=> alpha,alpha'-Trehalose 6-phosphate. UDP-glucose + alpha-D-Glucose 6-phosphate <=> UDP + alpha,alpha'-Trehalose 6-phosphate (R02737, EC 2.4.1.15). Catalysed by trehalose 6-phosphate synthase: C5O27_01325.
alpha,alpha'-Trehalose 6-phosphate <=> alpha,alpha-Trehalose. alpha,alpha'-Trehalose 6-phosphate + H2O <=> alpha,alpha-Trehalose + Orthophosphate (R02778, EC 3.1.3.12). Catalysed by trehalose 6-phosphate phosphatase: otsB (C5O27_01330).
Prephytoene diphosphate <=> all-trans-Phytoene + Diphosphate (R07270, EC 2.5.1.32). Catalysed by 15-cis-phytoene synthase: C5O27_05945.
Enzyme N6-(dihydrolipoyl)lysine + NAD+ <=> Enzyme N6-(lipoyl)lysine + NADH + H+ (R07618, EC 1.8.1.4). Catalysed by dihydrolipoyl dehydrogenase: lpdA.
Long-chain acyl-[acyl-carrier protein] + NAD+ <=> Long-chain trans-2-enoyl-[acyl-carrier protein] + NADH + H+ (R13261, EC 1.3.1.118). Catalysed by meromycolic acid enoyl-[acyl-carrier protein] reductase: C5O27_14820.

Other genes on the map
C5O27_07050: pyruvate, phosphate dikinase [K01006; EC 2.7.9.1]
C5O27_20195: ketoacyl-ACP synthase III [K11608; EC 2.3.1.301]
C5O27_03655: polyketide synthase [K12437]
C5O27_04750: aminotransferase class V-fold PLP-dependent enzyme [K18913; EC 4.4.1.36]

Modules complete in this genome
Valine/isoleucine biosynthesis, pyruvate => valine / 2-oxobutanoate => isoleucine (M00019)
C10-C20 isoprenoid biosynthesis, bacteria (M00364)
C10-C20 isoprenoid biosynthesis, archaea (M00365)
Histidine biosynthesis, PRPP => histidine (M00026)
Glyoxylate cycle (M00012)
Threonine biosynthesis, aspartate => homoserine => threonine (M00018)
C5 isoprenoid biosynthesis, non-mevalonate pathway (M00096)
Leucine biosynthesis, 2-oxoisovalerate => 2-oxoisocaproate (M00432)
Siroheme biosynthesis, glutamyl-tRNA => siroheme (M00846)
dTDP-L-Rha biosynthesis, Glc-1P => dTDP-L-Rha (M00793)
